One subsystem of SRR9275396.asm1 (Gibbons-Lab/2021_microbiome_course_data), a genome-scale metabolic model of an organism or community that the file does not name: 116 reactions and 67 genes.
The model file names no subsystems; reactions are grouped by the subsystem or pathway that their identifiers have in BiGG, VMH, KEGG or MetaCyc, so a group may be only a fragment of its pathway.

- 3 CMP + H2O → Cytidine + Phosphate in the periplasm. 3'-nucleotidase (CMP) (periplasm) (EC 3.1.3.6), encoded by k141_125_86.
- 3 AMP + H2O → Adenosine + Phosphate in the periplasm. 3'-nucleotidase (AMP) (periplasm) (EC 3.1.3.6), encoded by k141_125_86.
- AMP + ATP ⇌ 2 ADP in the cytosol. Adenylate kinase (EC 2.7.4.3), encoded by k141_18_5 or k141_60_66.
- AMP + GTP ⇌ ADP + GDP in the cytosol. Adentylate kinase (GTP) (EC 2.7.4.10, 2.7.4.4), encoded by k141_60_66.
- ATP → CAMP + Diphosphate in the cytosol. Adenylate cyclase (EC 4.6.1.1), no gene assigned.
- CAMP + H2O → AMP + H+ in the cytosol. 3',5'-cyclic-nucleotide phosphodiesterase (EC 3.1.4.17, 3.1.4.53), encoded by k141_116_88.
- ADPribose + H2O → AMP + 2 H+ + Alpha-D-Ribose 5-phosphate in the cytosol. ADPribose diphosphatase (EC 3.6.1.13), encoded by k141_29_26 or k141_74_51.
- AMP + H2O → Adenine + Alpha-D-Ribose 5-phosphate in the cytosol. AMP nucleosidase (EC 3.2.2.4), encoded by k141_29_82.
- Adenine + H2O + H+ → Hypoxanthine + Ammonium in the cytosol. Adenine deaminase (EC 3.5.4.2), encoded by k141_46_94.
- Hypoxanthine + 5-Phospho-alpha-D-ribose 1-diphosphate → IMP + Diphosphate in the cytosol. Hypoxanthine phosphoribosyltransferase (Hypoxanthine) (EC 2.4.2.8), encoded by k141_60_65.
- H2O + IMP → Inosine + Phosphate in the cytosol. 5'-nucleotidase (IMP) (EC 3.1.3.5, 3.1.3.99), encoded by k141_125_86.
- Inosine + Phosphate ⇌ Hypoxanthine + Alpha-D-Ribose 1-phosphate in the cytosol. Purine-nucleoside phosphorylase (Inosine) (EC 2.4.2.1, 2.4.2.15), encoded by k141_17_24 or k141_63_14.
- Deoxyinosine + Phosphate ⇌ 2-Deoxy-D-ribose 1-phosphate + Hypoxanthine in the cytosol. Purine-nucleoside phosphorylase (Deoxyinosine) (EC 2.4.2.1, 2.4.2.4), encoded by k141_17_24 or k141_63_14.
- Deoxyuridine + Phosphate ⇌ 2-Deoxy-D-ribose 1-phosphate + Uracil in the cytosol. Deoxyuridine phosphorylase (EC 2.4.2.1, 2.4.2.2, 2.4.2.3, 2.4.2.4), encoded by k141_17_24 or k141_63_14.
- Deoxyadenosine + Phosphate ⇌ 2-Deoxy-D-ribose 1-phosphate + Adenine in the cytosol. Purine-nucleoside phosphorylase (Deoxyadenosine) (EC 2.4.2.1), encoded by k141_17_24 or k141_63_14.
- Deoxyguanosine + Phosphate ⇌ 2-Deoxy-D-ribose 1-phosphate + Guanine in the cytosol. Purine-nucleoside phosphorylase (Deoxyguanosine) (EC 2.4.2.1, 2.4.2.4), encoded by k141_17_24 or k141_63_14.
- Phosphate + Thymidine ⇌ 2-Deoxy-D-ribose 1-phosphate + Thymine in the cytosol. Thymidine phosphorylase (EC 2.4.2.2, 2.4.2.4), encoded by k141_63_14.
- Guanine + H2O + H+ → Ammonium + Xanthine in the cytosol. Guanine deaminase (EC 3.5.4.3), encoded by k141_125_75.
- Phosphate + Xanthosine ⇌ Alpha-D-Ribose 1-phosphate + Xanthine in the cytosol. Purine-nucleoside phosphorylase (Xanthosine) (EC 2.4.2.-, 2.4.2.1), encoded by k141_17_24 or k141_63_14.
- Adenosine + Phosphate ⇌ Adenine + Alpha-D-Ribose 1-phosphate in the cytosol. Purine-nucleoside phosphorylase (Adenosine) (EC 2.4.2.1), encoded by k141_17_24 or k141_63_14.
- Adenine + 5-Phospho-alpha-D-ribose 1-diphosphate → AMP + Diphosphate in the cytosol. Adenine phosphoribosyltransferase (EC 2.4.2.7, 2.4.2.8), encoded by k141_153_285 or k141_31_35 or k141_60_65.
- Guanosine + Phosphate ⇌ Guanine + Alpha-D-Ribose 1-phosphate in the cytosol. Purine-nucleoside phosphorylase (Guanosine) (EC 2.4.2.1, 2.4.2.15), encoded by k141_17_24 or k141_63_14.
- Guanine + 5-Phospho-alpha-D-ribose 1-diphosphate → GMP + Diphosphate in the cytosol. Guanine phosphoribosyltransferase (EC 2.4.2.22, 2.4.2.7, 2.4.2.8), encoded by k141_153_285 or k141_31_35 or k141_60_65.
- ATP + GMP ⇌ ADP + GDP in the cytosol. Guanylate kinase (GMP:ATP) (EC 2.7.4.8), encoded by k141_60_28.
- GMP + H2O → Guanosine + Phosphate in the cytosol. 5'-nucleotidase (GMP) (EC 3.1.3.5), encoded by k141_125_86 or k141_155_3.
- 5-Phospho-alpha-D-ribose 1-diphosphate + Xanthine → Diphosphate + Xanthosine 5'-phosphate in the cytosol. Xanthine phosphoribosyltransferase (EC 2.4.2.22, 2.4.2.8), encoded by k141_124_70 or k141_60_65.
- H2O + Xanthosine 5'-phosphate → Phosphate + Xanthosine in the cytosol. 5'-nucleotidase (XMP) (EC 3.1.3.5), encoded by k141_125_86 or k141_155_3.
- 5,6-dihydrouracil + NAD+ ⇌ H+ + NADH + Uracil in the cytosol. Dihydrouracil dehydrogenase (NAD) (EC 1.3.1.1), encoded by k141_17_35.
- 5-Phospho-alpha-D-ribose 1-diphosphate + Uracil → Diphosphate + UMP in the cytosol. Uracil phosphoribosyltransferase (EC 2.4.2.9), encoded by k141_153_193.
- H2O + UMP → Phosphate + Uridine in the cytosol. 5'-nucleotidase (UMP) (EC 3.1.3.5), encoded by k141_125_86 or k141_155_3.
- ATP + Uridine → ADP + H+ + UMP in the cytosol. Uridine kinase  ATPUridine (EC 2.7.1.213, 2.7.1.48), encoded by k141_71_8 or k141_83_243.
- ATP + UMP ⇌ ADP + UDP in the cytosol. UMP kinase (EC 2.7.4.14, 2.7.4.22, 2.7.4.4), encoded by k141_125_128 or k141_125_67 or k141_74_55 or (k141_125_128 and k141_125_67).
- GTP + Uridine → GDP + H+ + UMP in the cytosol. Uridine kinase (GTP:Uridine) (EC 2.7.1.48), encoded by k141_71_8 or k141_83_243.
- 2 ATP + H+ → P1,P4-Bis(5'-adenosyl) tetraphosphate + Diphosphate in the cytosol. Ap4A synthetase (EC 2.7.7), encoded by k141_21_15 or k141_60_52.
- P1,P4-Bis(5'-adenosyl) tetraphosphate + H2O → 2 ADP + 2 H+ in the cytosol. Ap4A hydrolase (EC 3.6.1.41), no gene assigned.
- ATP + H2O + H+ → ITP + Ammonium in the cytosol. ATP amine hydrolysis (spontaneous) (EC 3.5.4.17, 3.5.4.18), spontaneous (no gene).
- AMP + ITP ⇌ ADP + IDP in the cytosol. Adentylate kinase (ITP), encoded by k141_60_66.
- H2O + ITP → H+ + IDP + Phosphate in the cytosol. Nucleoside-triphosphatase (ITP) (EC 3.6.1.5), encoded by k141_125_136.
- H2O + ITP → H+ + IMP + Diphosphate in the cytosol. Nucleoside triphosphate pyrophosphorylase (itp) (EC 3.6.1.-, 3.6.1.8, 3.6.1.9), encoded by k141_124_114 or k141_153_27.
- Cytosine + H2O + H+ → Ammonium + Uracil in the cytosol. Cytosine deaminase (EC 3.5.4.1), encoded by k141_125_121.
- ATP + CMP ⇌ ADP + CDP in the cytosol. Cytidylate kinase (CMP) (EC 2.7.4.14, 2.7.4.25), encoded by k141_125_67 or k141_74_55.
- ATP + CDP ⇌ ADP + CTP in the cytosol. Nucleoside-diphosphate kinase (ATP:CDP) (EC 2.7.4.6), encoded by k141_103_13 or k141_60_66.
- CTP + H2O → CDP + H+ + Phosphate in the cytosol. Nucleoside-triphosphatase (CTP) (EC 3.6.1.15, 3.6.1.5), encoded by k141_125_136.
- CDP + H+ + Phosphoenolpyruvate → CTP + Pyruvate in the cytosol. Pyruvate kinase(4) (EC 2.7.1.40), encoded by k141_153_270.
- CTP + H2O → CMP + H+ + Diphosphate in the cytosol. Nucleoside triphosphate pyrophosphorylase (ctp) (EC 3.6.1.65, 3.6.1.8, 3.6.1.9), encoded by k141_124_114.
- CTP + Reduced thioredoxin → DCTP + H2O + Oxidized thioredoxin in the cytosol. Ribonucleoside triphosphate reductase  CTP (EC 1.17.4.2), encoded by k141_125_116 or k141_60_38.
- DCTP + H2O + H+ → DUTP + Ammonium in the cytosol. DCTP deaminase (EC 3.5.4.13), encoded by k141_155_106.
- DUTP + H2O → DUMP + H+ + Diphosphate in the cytosol. DUTP diphosphatase (EC 3.6.1.-, 3.6.1.23, 3.6.1.9), encoded by k141_124_114 or k141_71_50.
- DUMP + H2O → Deoxyuridine + Phosphate in the cytosol. 5'-nucleotidase (dUMP) (EC 3.1.3.5, 3.1.3.89), encoded by k141_125_86 or k141_155_3.
- ATP + Deoxyuridine → ADP + DUMP + H+ in the cytosol. Deoxyuridine kinase (ATP:Deoxyuridine) (EC 2.7.1.145, 2.7.1.21), encoded by k141_125_162.
- DUMP + 5,10-Methylenetetrahydrofolate → 7,8-Dihydrofolate + DTMP in the cytosol. Thymidylate synthase (EC 2.1.1.45), encoded by k141_125_54.
- ATP + DTMP ⇌ ADP + DTDP in the cytosol. DTMP kinase (EC 2.7.4.12, 2.7.4.13, 2.7.4.9), no gene assigned.
- ATP + DTDP ⇌ ADP + DTTP in the cytosol. Nucleoside-diphosphate kinase (ATP:dTDP) (EC 2.7.4.6), encoded by k141_103_13 or k141_60_66.
- DTTP + H2O → DTMP + H+ + Diphosphate in the cytosol. Nucleoside triphosphate pyrophosphorylase (dttp) (EC 3.6.1.19, 3.6.1.9), encoded by k141_115_6 or k141_124_114.
- DTMP + H2O → Phosphate + Thymidine in the cytosol. 5'-nucleotidase (dTMP) (EC 3.1.3.35, 3.1.3.5, 3.1.3.89), encoded by k141_125_86 or k141_155_3.
- ATP + Thymidine → ADP + DTMP + H+ in the cytosol. Thymidine kinase (ATP:thymidine) (EC 2.7.1.145, 2.7.1.21), encoded by k141_125_162.
- ATP + DUMP ⇌ ADP + DUDP in the cytosol. Uridylate kinase (dUMP) (EC 2.7.4.13, 2.7.4.4, 2.7.4.9), encoded by k141_125_128 or k141_125_67 or k141_155_78.
- ATP + DUDP ⇌ ADP + DUTP in the cytosol. Nucleoside-diphosphate kinase (ATP:dUDP) (EC 2.7.4.6), encoded by k141_103_13 or k141_60_66.
- ATP + DCDP ⇌ ADP + DCTP in the cytosol. Nucleoside-diphosphate kinase (ATP:dCDP) (EC 2.7.4.6), encoded by k141_103_13 or k141_60_66.
- DCTP + H2O → DCMP + H+ + Diphosphate in the cytosol. Nucleoside triphosphate pyrophosphorylase (dctp) (EC 3.6.1.12, 3.6.1.65, 3.6.1.9), encoded by k141_124_114.
- ATP + DCMP ⇌ ADP + DCDP in the cytosol. Cytidylate kinase (dCMP) (EC 2.7.4.13, 2.7.4.14, 2.7.4.25), encoded by k141_125_67.
- DCMP + H2O → Deoxycytidine + Phosphate in the cytosol. 5'-nucleotidase (dCMP) (EC 3.1.3.5, 3.1.3.89), encoded by k141_125_86 or k141_155_3.
- Deoxycytidine + H2O + H+ → Deoxyuridine + Ammonium in the cytosol. Deoxycytidine deaminase (EC 3.5.4.5), encoded by k141_155_106.
- CTP + Flavodoxin (reduced) - obsolete → DCTP + Flavodoxin (oxidized) - obsolete + H2O in the cytosol. Ribonucleoside-triphosphate reductase (CTP) (flavodoxin), encoded by k141_60_38 or (k141_142_12 and k141_60_38).
- CDP + Reduced thioredoxin → DCDP + H2O + Oxidized thioredoxin in the cytosol. Ribonucleoside-diphosphate reductase (CDP) (EC 1.17.4.1), encoded by k141_100_65 or k141_101_26 or k141_125_116 or k141_12_88 or k141_83_232 or (k141_101_25 and k141_101_26) or (k141_101_26 and k141_125_116) or (k141_101_26 and k141_12_88) or (k141_101_26 and k141_83_232).
- CDP + Glutaredoxin (reduced) → DCDP + Glutaredoxin (oxidized) + H2O in the cytosol. Ribonucleoside-diphosphate reductase (CDP) (glutaredoxin), encoded by k141_101_26.
- 2 GTP → Cyclic diguanosine monophosphate + 2 Diphosphate in the cytosol. Diguanylate cyclase, encoded by k141_12_84 or k141_153_197 or k141_46_60 or k141_60_50.
- GTP + 2 H2O → GMP + 2 H+ + 2 Phosphate in the cytosol. GTP diphosphohydrolase (EC 3.6.1.5), encoded by k141_125_91.
- GTP + H2O + H+ → Ammonium + XTP in the cytosol. GTP amine hydrolysis (spontaneous), spontaneous (no gene).
- H2O + XTP → H+ + Diphosphate + Xanthosine 5'-phosphate in the cytosol. Nucleoside triphosphate pyrophosphorylase (xtp) (EC 3.6.1.-, 3.6.1.66), encoded by k141_124_114 or k141_153_27.
- GTP → 3',5'-Cyclic GMP + Diphosphate in the cytosol. Guanylate cyclase (EC 4.6.1.1, 4.6.1.2), encoded by k141_100_89 or k141_48_17.
- 3',5'-Cyclic GMP + H2O → GMP + H+ in the cytosol. 3',5'-cyclic-nucleotide phosphodiesterase (EC 3.1.4.17, 3.1.4.35), encoded by k141_116_88.
- 5-Phosphoguanylyl(3->5)guanosine + H2O → 2 GMP + H+ in the cytosol. Linear diguanylate phosphodiesterase, no gene assigned.
- ATP + GDP ⇌ ADP + GTP in the cytosol. Nucleoside-diphosphate kinase (ATP:GDP) (EC 2.7.4.6), encoded by k141_103_13 or k141_60_66.
- ATP + UDP ⇌ ADP + UTP in the cytosol. Nucleoside-diphosphate kinase (ATP:UDP) (EC 2.7.4.6), encoded by k141_103_13 or k141_60_66.
- H2O + UTP → H+ + Diphosphate + UMP in the cytosol. Nucleoside triphosphate pyrophosphorylase (utp) (EC 3.6.1.8, 3.6.1.9), encoded by k141_115_6 or k141_124_114.
- Reduced thioredoxin + UTP → DUTP + H2O + Oxidized thioredoxin in the cytosol. Ribonucleoside triphosphate reductase  UTP (EC 1.17.4.2), encoded by k141_125_116 or k141_60_38.
- Flavodoxin (reduced) - obsolete + UTP → DUTP + Flavodoxin (oxidized) - obsolete + H2O in the cytosol. Ribonucleoside-triphosphate reductase (UTP) (flavodoxin), encoded by k141_60_38 or (k141_142_12 and k141_60_38).
- ATP + H+ + Nicotinate D-ribonucleotide ⇌ Deamino-NAD+ + Diphosphate in the cytosol. Nicotinate-nucleotide adenylyltransferase (EC 2.7.7.1, 2.7.7.18), encoded by k141_60_26.
- CMP + H2O → Cytidine + Phosphate in the cytosol. 5'-nucleotidase (CMP) (EC 3.1.3.5, 3.1.3.91), encoded by k141_125_86 or k141_155_3.
- Cytidine + H2O + H+ → Ammonium + Uridine in the cytosol. Cytidine deaminase (EC 3.5.4.5), encoded by k141_93_21.
- ATP + Cytidine → ADP + CMP + H+ in the cytosol. ATP:cytidine 5'-phosphotransferase (EC 2.7.1.213, 2.7.1.48), encoded by k141_71_8 or k141_83_243.
- Cytidine + GTP → CMP + GDP + H+ in the cytosol. Cytidine kinase (GTP) (EC 2.7.1.213, 2.7.1.48), encoded by k141_71_8 or k141_83_243.
- AMP + H2O → Adenosine + Phosphate in the cytosol. 5'-nucleotidase (AMP) (EC 3.1.3.5), encoded by k141_125_86 or k141_155_3.
- Adenosine + H2O + H+ → Inosine + Ammonium in the cytosol. Adenosine deaminase (EC 3.5.4.4), encoded by k141_125_121 or k141_21_103 or k141_38_66.
- Adenosine + ATP → ADP + AMP + H+ in the cytosol. Adenosine kinase (EC 2.7.1.20, 2.7.1.74), encoded by k141_145_55 or k141_60_66.
- GTP + H2O → GDP + H+ + Phosphate in the cytosol. Nucleoside-triphosphatase (GTP) (EC 3.6.1.15, 3.6.1.5, 3.6.5.1, 3.6.5.2, 3.6.5.3, 3.6.5.4, 3.6.5.5, 3.6.5.6), encoded by k141_125_136 or k141_125_146 or k141_125_303 or k141_125_70 or k141_12_45 or k141_145_31 or (k141_100_81 and k141_145_31 and k141_145_43 and k141_153_27).
- GTP + H2O → GMP + H+ + Diphosphate in the cytosol. Nucleoside triphosphate pyrophosphorylase (gtp) (EC 3.6.1.-, 3.6.1.8, 3.6.1.9), encoded by k141_124_114 or k141_12_69 or (k141_101_25 and k141_101_26).
- ATP + H2O → AMP + H+ + Diphosphate in the cytosol. Nucleoside triphosphate pyrophosphorylase (atp) (EC 3.6.1.8, 3.6.1.9), encoded by k141_124_114.
- GTP + H2O → Guanosine + Inorganic triphosphate in the cytosol. Nucleoside triphosphate tripolyhydrolase, encoded by k141_71_51.
- H+ + Phosphoenolpyruvate + UDP → Pyruvate + UTP in the cytosol. Pyruvate kinase(2) (EC 2.7.1.40), encoded by k141_153_270.
- GDP + H+ + Phosphoenolpyruvate → GTP + Pyruvate in the cytosol. Pyruvate kinase(3) (EC 2.7.1.40), encoded by k141_153_270.
- ADP + Reduced thioredoxin → DADP + H2O + Oxidized thioredoxin in the cytosol. Ribonucleoside-diphosphate reductase (ADP) (EC 1.17.4.1), encoded by k141_100_65 or k141_101_26 or k141_125_116 or k141_12_88 or k141_83_232 or (k141_101_25 and k141_101_26) or (k141_101_26 and k141_125_116) or (k141_101_26 and k141_12_88) or (k141_101_26 and k141_83_232).
- ATP + DAMP ⇌ ADP + DADP in the cytosol. Deoxyadenylate kinase (EC 2.7.4.11, 2.7.4.13, 2.7.4.3), encoded by k141_18_5 or k141_60_66.
- ATP + DADP ⇌ ADP + DATP in the cytosol. Nucleoside-diphosphate kinase (ATP:dADP) (EC 2.7.4.6), encoded by k141_103_13 or k141_60_66.
- DATP + H2O + H+ → DITP(4-) + Ammonium in the cytosol. DATP amine hydrolysis (spontaneous), spontaneous (no gene).
- DITP(4-) + H2O → DIDP; 2'-deoxyinosine-5'-diphosphate(3-) + H+ + Phosphate in the cytosol. Nucleoside-triphosphatase (dITP), encoded by k141_153_27.
- DITP(4-) + H2O → DIMP C10H12N4O7P + H+ + Diphosphate in the cytosol. Nucleoside triphosphate pyrophosphorylase (ditp) (EC 3.6.1.-, 3.6.1.66), encoded by k141_124_114 or k141_153_27.
- DIMP C10H12N4O7P + H2O → Deoxyinosine + Phosphate in the cytosol. 5'-nucleotidase (dIMP), encoded by k141_125_86.
- DATP + H2O → DAMP + H+ + Diphosphate in the cytosol. Nucleoside triphosphate pyrophosphorylase (datp) (EC 3.6.1.19, 3.6.1.9), encoded by k141_124_114.
- DAMP + H2O → Deoxyadenosine + Phosphate in the cytosol. 5'-nucleotidase (dAMP) (EC 3.1.3.5, 3.1.3.89), encoded by k141_125_86 or k141_155_3.
- Deoxyadenosine + H2O + H+ → Deoxyinosine + Ammonium in the cytosol. Deoxyadenosine deaminase (EC 3.5.4.4), encoded by k141_125_121 or k141_21_103 or k141_38_66.
- ADP + Glutaredoxin (reduced) → DADP + Glutaredoxin (oxidized) + H2O in the cytosol. Ribonucleoside-diphosphate reductase (ADP) (glutaredoxin), encoded by k141_101_26.
- GDP + Reduced thioredoxin → DGDP + H2O + Oxidized thioredoxin in the cytosol. Ribonucleoside-diphosphate reductase (GDP) (EC 1.17.4.1), encoded by k141_100_65 or k141_101_26 or k141_125_116 or k141_12_88 or k141_83_232 or (k141_101_25 and k141_101_26) or (k141_101_26 and k141_125_116) or (k141_101_26 and k141_12_88) or (k141_101_26 and k141_83_232).
- ATP + DGMP ⇌ ADP + DGDP in the cytosol. Deoxyguanylate kinase (dGMP:ATP) (EC 2.7.4.12, 2.7.4.13, 2.7.4.8), encoded by k141_60_28.
- ATP + DGDP ⇌ ADP + DGTP in the cytosol. Nucleoside-diphosphate kinase (ATP:dGDP) (EC 2.7.4.6), encoded by k141_103_13 or k141_60_66.
- DGTP + H2O → DGMP + H+ + Diphosphate in the cytosol. Nucleoside triphosphate pyrophosphorylase (dgtp) (EC 3.6.1.-, 3.6.1.19, 3.6.1.9), encoded by k141_124_114 or k141_12_69.
- DGMP + H2O → Deoxyguanosine + Phosphate in the cytosol. 5'-nucleotidase (dGMP) (EC 3.1.3.5, 3.1.3.89), encoded by k141_125_86 or k141_155_3.
- DGTP + H2O → Deoxyguanosine + Inorganic triphosphate in the cytosol. Nucleoside triphosphate tripolyhydrolase (EC 3.1.5.1), encoded by k141_71_51.
- GDP + Glutaredoxin (reduced) → DGDP + Glutaredoxin (oxidized) + H2O in the cytosol. Ribonucleoside-diphosphate reductase (GDP) (glutaredoxin), encoded by k141_101_26.
- Reduced thioredoxin + UDP → DUDP + H2O + Oxidized thioredoxin in the cytosol. Ribonucleoside-diphosphate reductase (UDP) (EC 1.17.4.1), encoded by k141_100_65 or k141_101_26 or k141_125_116 or k141_12_88 or k141_83_232 or (k141_101_25 and k141_101_26) or (k141_101_26 and k141_125_116) or (k141_101_26 and k141_12_88) or (k141_101_26 and k141_83_232).
- Glutaredoxin (reduced) + UDP → DUDP + Glutaredoxin (oxidized) + H2O in the cytosol. Ribonucleoside-diphosphate reductase (UDP) (glutaredoxin), encoded by k141_101_26.
- ATP + Reduced thioredoxin → DATP + H2O + Oxidized thioredoxin in the cytosol. Ribonucleoside triphosphate reductase  ATP (EC 1.17.4.2), encoded by k141_125_116 or k141_60_38.
- ATP + Flavodoxin (reduced) - obsolete → DATP + Flavodoxin (oxidized) - obsolete + H2O in the cytosol. Ribonucleoside-triphosphate reductase (ATP) (flavodoxin), encoded by k141_60_38 or (k141_142_12 and k141_60_38).
- GTP + Reduced thioredoxin → DGTP + H2O + Oxidized thioredoxin in the cytosol. Ribonucleoside triphosphate reductase  GTP (EC 1.17.4.2), encoded by k141_125_116 or k141_60_38.
- Flavodoxin (reduced) - obsolete + GTP → DGTP + Flavodoxin (oxidized) - obsolete + H2O in the cytosol. Ribonucleoside-triphosphate reductase (GTP) (flavodoxin), encoded by k141_60_38 or (k141_142_12 and k141_60_38).

Genes: k141_125_86, k141_125_121, k141_21_103, k141_38_66, k141_46_94, k141_18_5, k141_60_66, k141_145_55, k141_29_26, k141_74_51, k141_153_285, k141_31_35, k141_60_65, k141_29_82, k141_21_15, k141_60_52, k141_93_21, k141_71_8, k141_83_243, k141_125_67, k141_74_55, k141_155_106, k141_60_28, k141_12_84, k141_153_197, k141_46_60, k141_60_50, k141_17_35, k141_125_162, k141_17_24, k141_63_14, k141_124_114, k141_71_50, k141_125_91, k141_100_89, k141_48_17, k141_125_75, k141_103_13, k141_60_26, k141_155_3, k141_125_136, k141_153_27, k141_125_146, k141_125_303, k141_125_70, k141_12_45, k141_145_31, k141_100_81, k141_145_43, k141_12_69, k141_101_25, k141_101_26, k141_115_6, k141_71_51, k141_116_88, k141_153_270, k141_100_65, k141_125_116, k141_12_88, k141_83_232, k141_60_38, k141_142_12, k141_125_54, k141_125_128, k141_153_193, k141_155_78, k141_124_70

Subsystem: Nucleotide Salvage Pathway